One subsystem of bin_9_metaspades (gzampieri/coco_paper), a genome-scale metabolic model of an organism or community that the file does not name: 25 reactions and 15 genes.
The model file names no subsystems; reactions are grouped by the subsystem or pathway that their identifiers have in BiGG, VMH, KEGG or MetaCyc, so a group may be only a fragment of its pathway.

1. Murein D,D-endopeptidase (murein5px4p) (periplasm)
   H2O + Two disacharide linked murein units, pentapeptide crosslinked tetrapeptide (A2pm->D-ala) (middle of chain) → Two linked disacharide pentapeptide and tetrapeptide murein units (uncrosslinked, middle of chain)  (periplasm)
   Genes: bin_9_metaspades__107_2

2. Murein D,D-endopeptidase (murein4px4px4p) (periplasm)
   H2O + Three disacharide linked murein units (tetrapeptide crosslinked tetrapeptide (A2pm->D-ala) & tetrapeptide corsslinked tetrapeptide (A2pm->D-ala)) (middle of chain) → Three disacharide linked murein units (tetrapeptide crosslinked tetrapeptide (A2pm->D-ala), one uncrosslinked tetrapaptide) (middle of chain)  (periplasm)
   Genes: bin_9_metaspades__107_2

3. Murein lytic transglycosylase (murein4px4p4p) (periplasm)
   Three disacharide linked murein units (tetrapeptide crosslinked tetrapeptide (A2pm->D-ala), one uncrosslinked tetrapaptide) (middle of chain) → N-Acetyl-D-glucosamine(anhydrous)N-Acetylmuramyl-tetrapeptide + Two disacharide linked murein units, tetrapeptide corsslinked tetrapeptide (A2pm->D-ala) (middle of chain)  (periplasm)
   Genes: bin_9_metaspades__1_8

4. N-Acetyl-D-glucosamine(anhydrous)N-Acetylmuramyl-tetrapeptide amidase (periplasm)
   N-Acetyl-D-glucosamine(anhydrous)N-Acetylmuramyl-tetrapeptide + H2O → L-alanine-D-glutamate-meso-2,6-diaminoheptanedioate-D-alanine + N-Acetyl-D-glucosamine(anhydrous)N-Acetylmuramic acid  (periplasm)
   Genes: bin_9_metaspades__37_5

5. Tetrapeptide (LalaDgluMdapDala) transport via ABC system (periplasm)
   ATP [cytosol] + H2O [cytosol] + L-alanine-D-glutamate-meso-2,6-diaminoheptanedioate-D-alanine [periplasm] → L-alanine-D-glutamate-meso-2,6-diaminoheptanedioate-D-alanine [cytosol] + ADP [cytosol] + H+ [cytosol] + Phosphate [cytosol]
   Genes: (bin_9_metaspades__1_6 and bin_9_metaspades__33_5) or (bin_9_metaspades__1_6 and bin_9_metaspades__88_5) or (bin_9_metaspades__1_20 and bin_9_metaspades__1_6 and bin_9_metaspades__88_5) or (bin_9_metaspades__1_6 and bin_9_metaspades__33_5 and bin_9_metaspades__88_5)

6. Tetrapeptide L,D-carboxypeptidase
   L-alanine-D-glutamate-meso-2,6-diaminoheptanedioate-D-alanine + H2O → L-alanine-D-glutamate-meso-2,6-diaminoheptanedioate + D-Alanine  (cytosol)

7. L-alanyl-gamma-D-glutamyl-meso-diaminopimelate hydrolase
   L-alanine-D-glutamate-meso-2,6-diaminoheptanedioate + H2O → Meso-2,6-Diaminoheptanedioate + L-alanine-D-glutamate  (cytosol)

8. L-alanyl-gamma-glutamate epimerase, EC 5.1.1.20
   L-alanine-D-glutamate ⇌ L-alanine-L-glutamate  (cytosol)

9. L-alanyl-gamma-L-glutamate peptidase, EC 3.4.13.18
   L-alanine-L-glutamate + H2O → L-Alanine + L-Glutamate  (cytosol)
   Genes: bin_9_metaspades__1_89

10. UDP-N-acetylmuramate:L-alanyl-gamma-D-glutamyl-meso-diaminopimelate ligase
   L-alanine-D-glutamate-meso-2,6-diaminoheptanedioate + ATP + UDP-N-acetylmuramate → ADP + H+ + Phosphate + UDP-N-acetylmuramoyl-L-alanyl-D-gamma-glutamyl-meso-2,6-diaminopimelate  (cytosol)

11. GlcNAc-anhMurNAc transport in via proton symport (periplasm)
   N-Acetyl-D-glucosamine(anhydrous)N-Acetylmuramic acid [periplasm] + H+ [periplasm] → N-Acetyl-D-glucosamine(anhydrous)N-Acetylmuramic acid [cytosol] + H+ [cytosol]

12. N-Acetyl-D-glucosamine(anhydrous)N-Acetylmuramyl beta -1,4-N-acetylglucosaminidase
   N-Acetyl-D-glucosamine(anhydrous)N-Acetylmuramic acid + H2O → N-Acetyl-D-glucosamine + 1,6-anhydrous-N-Acetylmuramate  (cytosol)

13. N-acetylglucosamine kinase, EC 2.7.1.59
   N-Acetyl-D-glucosamine + ATP → N-Acetyl-D-glucosamine 6-phosphate + ADP + H+  (cytosol)

14. 1,6-anhydrous-N-Acetylmuramate kinase
   1,6-anhydrous-N-Acetylmuramate + ATP + H2O → N-acetylmuramate 6-phosphate + ADP + H+  (cytosol)
   Genes: bin_9_metaspades__1_25

15. GlcNAc-anhMurNAc tetrapeptide transport in via proton symport (periplasm)
   N-Acetyl-D-glucosamine(anhydrous)N-Acetylmuramyl-tetrapeptide [periplasm] + H+ [periplasm] → N-Acetyl-D-glucosamine(anhydrous)N-Acetylmuramyl-tetrapeptide [cytosol] + H+ [cytosol]

16. N-Acetyl-D-glucosamine(anhydrous)N-Acetylmuramyl-tetrapeptide beta -1,4-N-acetylglucosaminidase
   N-Acetyl-D-glucosamine(anhydrous)N-Acetylmuramyl-tetrapeptide + H2O → N-Acetyl-D-glucosamine + 1,6-anhydrous-N-Acetylmuramyl-tetrapeptide  (cytosol)

17. Anhydrous-N-Acetylmuramyl-tetrapeptide amidase
   1,6-anhydrous-N-Acetylmuramyl-tetrapeptide + H2O → L-alanine-D-glutamate-meso-2,6-diaminoheptanedioate-D-alanine + 1,6-anhydrous-N-Acetylmuramate  (cytosol)
   Genes: bin_9_metaspades__15_2 or bin_9_metaspades__37_5

18. Murein D,D-endopeptidase (murein4px4p) (periplasm)
   H2O + Two disacharide linked murein units, tetrapeptide corsslinked tetrapeptide (A2pm->D-ala) (middle of chain) → Two linked disacharide tetrapeptide murein units (uncrosslinked, middle of chain)  (periplasm)
   Genes: bin_9_metaspades__107_2

19. Murein lytic transglycosylase (murein4p4p) (periplasm)
   Two linked disacharide tetrapeptide murein units (uncrosslinked, middle of chain) → 2 N-Acetyl-D-glucosamine(anhydrous)N-Acetylmuramyl-tetrapeptide  (periplasm)
   Genes: bin_9_metaspades__1_8

20. Murein L,D-endopeptidase (murein3px3p) (periplasm)
   H2O + Two disacharide linked murein units, tripeptide crosslinked tripeptide (A2pm->A2pm) (middle of chain) → Two linked disacharide tripeptide murein units (uncrosslinked, middle of chain)  (periplasm)
   Genes: bin_9_metaspades__1_81 or bin_9_metaspades__39_15 or bin_9_metaspades__39_16 or bin_9_metaspades__63_8 or bin_9_metaspades__6_46

21. Murein lytic transglycosylase (murein3p3p) (periplasm)
   Two linked disacharide tripeptide murein units (uncrosslinked, middle of chain) → 2 N-Acetyl-D-glucosamine(anhydrous)N-Acetylmuramyl-tripeptide  (periplasm)
   Genes: bin_9_metaspades__1_8

22. N-Acetyl-D-glucosamine(anhydrous)N-Acetylmuramyl-tripeptide amidase (periplasm)
   N-Acetyl-D-glucosamine(anhydrous)N-Acetylmuramyl-tripeptide + H2O → L-alanine-D-glutamate-meso-2,6-diaminoheptanedioate + N-Acetyl-D-glucosamine(anhydrous)N-Acetylmuramic acid  (periplasm)
   Genes: bin_9_metaspades__37_5

23. Tripeptide (LalaDgluMdap) transport via ABC system (periplasm)
   ATP [cytosol] + H2O [cytosol] + L-alanine-D-glutamate-meso-2,6-diaminoheptanedioate [periplasm] → L-alanine-D-glutamate-meso-2,6-diaminoheptanedioate [cytosol] + ADP [cytosol] + H+ [cytosol] + Phosphate [cytosol]
   Genes: bin_9_metaspades__1_6 or (bin_9_metaspades__1_20 and bin_9_metaspades__1_6) or (bin_9_metaspades__1_6 and bin_9_metaspades__33_5) or (bin_9_metaspades__1_6 and bin_9_metaspades__33_5 and bin_9_metaspades__88_5)

24. Murein L,D-endopeptidase (murein5px3p) (periplasm)
   H2O + Two disacharide linked murein units, pentapeptide corsslinked tripeptide (A2pm->A2pm) (middle of chain) → Two linked disacharide pentapeptide and tripeptide murein units (uncrosslinked, middle of chain)  (periplasm)
   Genes: bin_9_metaspades__1_81 or bin_9_metaspades__39_15 or bin_9_metaspades__39_16 or bin_9_metaspades__63_8 or bin_9_metaspades__6_46

25. Murein lytic transglycosylase (murein4p3p) (periplasm)
   Two linked disacharide tetrapeptide and tripeptide murein units (uncrosslinked, middle of chain) → N-Acetyl-D-glucosamine(anhydrous)N-Acetylmuramyl-tripeptide + N-Acetyl-D-glucosamine(anhydrous)N-Acetylmuramyl-tetrapeptide  (periplasm)
   Genes: bin_9_metaspades__1_8

Subsystem: Murein Recycling